One subsystem of E. coli iJR904 (bioasp/meneco-pp), a genome-scale metabolic model of an organism or community that the file does not name: 115 reactions.
The model file names no subsystems; reactions are grouped by the subsystem or pathway that their identifiers have in BiGG, VMH, KEGG or MetaCyc, so a group may be only a fragment of its pathway.

1. 4-amino-4-deoxychorismate synthase, EC 2.6.1.85
   Chorismate + gln-L -> glu-L + 4-amino-4-deoxychorismate  (cytosol)

2. 4-aminobenzoate synthase, EC 4.1.3.38
   4-amino-4-deoxychorismate -> Pyruvate + H+ + 4-Aminobenzoate  (cytosol)

3. Dihydropteroate synthase, EC 2.5.1.15
   4-Aminobenzoate + 6-hydroxymethyl-dihydropterin pyrophosphate -> Diphosphate + Dihydropteroate  (cytosol)

4. Dihydrofolate synthase, EC 6.3.2.12, 6.3.2.17
   ATP C10H12N5O13P3 + Dihydropteroate + glu-L -> ADP C10H12N5O10P2 + H+ + 7,8-Dihydrofolate + Phosphate  (cytosol)

5. Dihydrofolate reductase, EC 1.5.1.3
   7,8-Dihydrofolate + H+ + Nicotinamide adenine dinucleotide phosphate - reduced <-> Nicotinamide adenine dinucleotide phosphate + 5,6,7,8-Tetrahydrofolate  (cytosol)

6. 1-deoxy-D-xylulose 5-phosphate synthase, EC 2.2.1.7
   Glyceraldehyde 3-phosphate + H+ + Pyruvate -> CO2 + 1-deoxy-D-xylulose 5-phosphate  (cytosol)

7. 1-deoxy-D-xylulose reductoisomerase, EC 1.1.1.267
   1-deoxy-D-xylulose 5-phosphate + H+ + Nicotinamide adenine dinucleotide phosphate - reduced -> Nicotinamide adenine dinucleotide phosphate + 2-C-methyl-D-erythritol 4-phosphate  (cytosol)

8. 2-C-methyl-D-erythritol 4-phosphate cytidylyltransferase, EC 2.7.7.60
   2-C-methyl-D-erythritol 4-phosphate + CTP C9H12N3O14P3 + H+ -> 4-(cytidine 5'-diphospho)-2-C-methyl-D-erythritol + Diphosphate  (cytosol)

9. 4-(cytidine 5'-diphospho)-2-C-methyl-D-erythritol kinase, EC 2.7.1.148
   4-(cytidine 5'-diphospho)-2-C-methyl-D-erythritol + ATP C10H12N5O13P3 -> ADP C10H12N5O10P2 + H+ + 2-phospho-4-(cytidine 5'-diphospho)-2-C-methyl-D-erythritol  (cytosol)

10. 2-C-methyl-D-erythritol 2,4-cyclodiphosphate synthase, EC 4.6.1.12
   2-phospho-4-(cytidine 5'-diphospho)-2-C-methyl-D-erythritol -> CMP C9H12N3O8P + 2-C-methyl-D-erythritol 2,4-cyclodiphosphate  (cytosol)

11. 2C-methyl-D-erythritol 2,4 cyclodiphosphate dehydratase
   2-C-methyl-D-erythritol 2,4-cyclodiphosphate + Nicotinamide adenine dinucleotide - reduced -> H2O + 1-hydroxy-2-methyl-2-(E)-butenyl 4-diphosphate + Nicotinamide adenine dinucleotide  (cytosol)

12. 1-hydroxy-2-methyl-2-(E)-butenyl 4-diphosphate reductase (dmpp), EC 1.17.1.2
   1-hydroxy-2-methyl-2-(E)-butenyl 4-diphosphate + H+ + Nicotinamide adenine dinucleotide - reduced -> Dimethylallyl diphosphate + H2O + Nicotinamide adenine dinucleotide  (cytosol)

13. Dimethylallyltranstransferase, EC 2.5.1.1
   Dimethylallyl diphosphate + Isopentenyl diphosphate -> Diphosphate + Geranyl diphosphate  (cytosol)

14. Geranyltranstransferase, EC 2.5.1.10
   Geranyl diphosphate + Isopentenyl diphosphate -> Farnesyl diphosphate + Diphosphate  (cytosol)

15. Heme O synthase, EC 2.5.1.-
   Farnesyl diphosphate + H2O + Protoheme C34H30FeN4O4 -> Diphosphate + Heme O C49H56FeN4O5  (cytosol)

16. Undecaprenyl diphosphate synthase, EC 2.5.1, 2.5.1.31, 2.5.1.
   Farnesyl diphosphate + 8 Isopentenyl diphosphate -> Undecaprenyl diphosphate + 8 Diphosphate  (cytosol)

17. 1-hydroxy-2-methyl-2-(E)-butenyl 4-diphosphate reductase (ipdp), EC 1.17.1.2
   1-hydroxy-2-methyl-2-(E)-butenyl 4-diphosphate + H+ + Nicotinamide adenine dinucleotide - reduced -> H2O + Isopentenyl diphosphate + Nicotinamide adenine dinucleotide  (cytosol)

18. Pyridoxine 5'-phosphate synthase
   1-deoxy-D-xylulose 5-phosphate + Nicotinamide adenine dinucleotide + O-Phospho-4-hydroxy-L-threonine -> CO2 + H+ + 2 H2O + Phosphate + Pyridoxine 5'-phosphate + Nicotinamide adenine dinucleotide - reduced  (cytosol)

19. Pyridoxine 5'-phosphate oxidase (anaerboic
   Nicotinamide adenine dinucleotide + Pyridoxine 5'-phosphate -> H+ + Pyridoxal 5'-phosphate + Nicotinamide adenine dinucleotide - reduced  (cytosol)

20. D-alanine transaminase
   ala-D + Pyridoxal 5'-phosphate -> Pyruvate + Pyridoxamine 5'-phosphate  (cytosol)

21. Pyridoxamine 5'-phosphate oxidase, EC 1.4.3.5
   H2O + O2 + Pyridoxamine 5'-phosphate -> Hydrogen peroxide + Pyridoxal 5'-phosphate + Ammonium  (cytosol)

22. Alanine transaminase
   ala-L + Pyridoxal 5'-phosphate -> Pyruvate + Pyridoxamine 5'-phosphate  (cytosol)

23. Pyridoxal 5-phosphate phosphatase, EC 3.1.3.74
   H2O + Pyridoxal 5'-phosphate -> Pyridoxal + Phosphate  (cytosol)

24. Pyridoxal kinase, EC 2.7.1.35
   ATP C10H12N5O13P3 + Pyridoxal -> ADP C10H12N5O10P2 + H+ + Pyridoxal 5'-phosphate  (cytosol)

25. Pyridoxine 5'-phosphate oxidase, EC 1.4.3.5
   O2 + Pyridoxine 5'-phosphate -> Hydrogen peroxide + Pyridoxal 5'-phosphate  (cytosol)

26. Pyridoxine 5-phosphate phosphatase, EC 3.1.3.74
   H2O + Pyridoxine 5'-phosphate -> Pyridoxine + Phosphate  (cytosol)

27. Pyridoxine kinase, EC 2.7.1.35
   ATP C10H12N5O13P3 + Pyridoxine -> ADP C10H12N5O10P2 + H+ + Pyridoxine 5'-phosphate  (cytosol)

28. Gamma-glutamylcysteine synthetase, EC 6.3.2.2
   ATP C10H12N5O13P3 + cys-L + glu-L -> ADP C10H12N5O10P2 + H+ + Gamma-L-Glutamyl-L-cysteine + Phosphate  (cytosol)

29. Glutathione synthetase, EC 6.3.2.3
   ATP C10H12N5O13P3 + Gamma-L-Glutamyl-L-cysteine + Glycine -> Reduced glutathione + ADP C10H12N5O10P2 + H+ + Phosphate  (cytosol)

30. Glutathione oxidoreductase, EC 1.8.1.7
   Oxidized glutathione + H+ + Nicotinamide adenine dinucleotide phosphate - reduced <-> 2 Reduced glutathione + Nicotinamide adenine dinucleotide phosphate  (cytosol)

31. Glutamyl-tRNA synthetase, EC 6.1.1, 6.1.1.17, 6.1.1.24
   ATP C10H12N5O13P3 + glu-L + TRNA (Glu) -> Diphosphate + AMP C10H12N5O7P + L-Glutamyl-tRNA(Glu)  (cytosol)

32. Glutamyl-tRNA reductase, EC 1.2.1.70
   L-Glutamyl-tRNA(Glu) + H+ + Nicotinamide adenine dinucleotide phosphate - reduced -> L-Glutamate 1-semialdehyde + Nicotinamide adenine dinucleotide phosphate + TRNA (Glu)  (cytosol)

33. Glutamate-1-semialdehyde aminotransferase, EC 5.4.3.8
   L-Glutamate 1-semialdehyde <-> 5-Amino-4-oxopentanoate  (cytosol)

34. Porphobilinogen synthase, EC 4.2.1.24
   2 5-Amino-4-oxopentanoate -> H+ + 2 H2O + Porphobilinogen  (cytosol)

35. Hydroxymethylbilane synthase, EC 2.5.1.61, 4.3.1.8
   H2O + 4 Porphobilinogen -> Hydroxymethylbilane + 4 Ammonium  (cytosol)

36. O-Phospho-4-hydroxy-L-threonine:2-oxoglutarate aminotransferase, EC 2.6.1.52
   glu-L + 2-Oxo-3-hydroxy-4-phosphobutanoate <-> 2-Oxoglutarate + O-Phospho-4-hydroxy-L-threonine  (cytosol)

37. 2-oxoglutarate decarboxylase, EC 4.1.1.71
   2-Oxoglutarate + H+ + Thiamine diphosphate -> CO2 + Succinate semialdehyde-thiamin diphosphate anion  (cytosol)

38. 2-succinyl-6-hydroxy-2,4-cyclohexadiene 1-carboxylate synthase
   Isochorismate + Succinate semialdehyde-thiamin diphosphate anion -> Pyruvate + Thiamine diphosphate + 2-Succinyl-6-hydroxy-2,4-cyclohexadiene-1-carboxylate  (cytosol)

39. O-succinylbenzoate-CoA synthase, EC 4.2.1.113
   2-Succinyl-6-hydroxy-2,4-cyclohexadiene-1-carboxylate -> O-Succinylbenzoate + H2O  (cytosol)

40. O-succinylbenzoate-CoA ligase, EC 6.2.1.26
   ATP C10H12N5O13P3 + Coenzyme A + O-Succinylbenzoate -> O-Succinylbenzoyl-CoA + Diphosphate + AMP C10H12N5O7P  (cytosol)

41. Naphthoate synthase, EC 4.1.3.36
   O-Succinylbenzoyl-CoA -> 1,4-Dihydroxy-2-naphthoate + Coenzyme A  (cytosol)

42. 1,4-dihydroxy-2-naphthoate octaprenyltransferase, EC 2.5.1.74
   1,4-Dihydroxy-2-naphthoate + H+ + All-trans-Octaprenyl diphosphate -> CO2 + 2-Demethylmenaquinol 8 + Diphosphate  (cytosol)

43. Thiamin pyrophosphatase, EC 3.6.1, 3.6.1.-, 3.6.1.15
   H2O + Thiamine diphosphate -> H+ + Thiamin monophosphate + Phosphate  (cytosol)

44. Thiamine-phosphate kinase, EC 2.7.4.16
   ATP C10H12N5O13P3 + Thiamin monophosphate -> ADP C10H12N5O10P2 + Thiamine diphosphate  (cytosol)

45. 4-Hydroxy-L-threonine synthase, EC 4.2.3, 4.2.3.1
   H2O + O-Phospho-4-hydroxy-L-threonine -> 4-Hydroxy-L-threonine + Phosphate  (cytosol)

46. Adenosyl cobinamide kinase, EC 2.7.1.156
   Adenosyl cobinamide + ATP C10H12N5O13P3 -> ADP C10H12N5O10P2 + H+ + Adenosyl cobinamide phosphate  (cytosol)

47. 4-amino-2-methyl-5-phosphomethylpyrimidine synthetase
   5-amino-1-(5-phospho-D-ribosyl)imidazole + H2O + Nicotinamide adenine dinucleotide -> 3 H+ + 4-Amino-2-methyl-5-phosphomethylpyrimidine + 2 Formate + Nicotinamide adenine dinucleotide - reduced  (cytosol)

48. Phosphomethylpyrimidine kinase, EC 2.7.4.7
   4-Amino-2-methyl-5-phosphomethylpyrimidine + ATP C10H12N5O13P3 -> ADP C10H12N5O10P2 + 2-Methyl-4-amino-5-hydroxymethylpyrimidine diphosphate  (cytosol)

49. Thiamine-phosphate diphosphorylase, EC 2.5.1.3
   2-Methyl-4-amino-5-hydroxymethylpyrimidine diphosphate + 4-Methyl-5-(2-phosphoethyl)-thiazole + H+ -> Thiamin monophosphate + Diphosphate  (cytosol)

50. 8-amino-7-oxononanoate synthase, EC 2.3.1.47
   ala-L + H+ + Pimeloyl-CoA <-> CO2 + Coenzyme A + 8-Amino-7-oxononanoate  (cytosol)

51. Aspartate 1-decarboxylase, EC 4.1.1.11, 4.1.1.15
   asp-L + H+ -> CO2 + ala-B  (cytosol)

52. Pantothenate synthase, EC 6.3.2.1
   ala-B + ATP C10H12N5O13P3 + (R)-Pantoate -> H+ + Diphosphate + AMP C10H12N5O7P + (R)-Pantothenate  (cytosol)

53. Pantothenate kinase, EC 2.7.1.33
   ATP C10H12N5O13P3 + (R)-Pantothenate -> ADP C10H12N5O10P2 + H+ + D-4'-Phosphopantothenate  (cytosol)

54. L-aspartate oxidase
   asp-L + Ubiquinone-8 -> H+ + Iminoaspartate + Ubiquinol-8  (cytosol)

55. L-aspartate oxidase
   asp-L + Menaquinone 8 -> H+ + Menaquinol 8 + Iminoaspartate  (cytosol)

56. Biotin sulfoxide reductase
   D-biotin d-sulfoxide + H+ + Nicotinamide adenine dinucleotide - reduced -> H2O + Biotin + Nicotinamide adenine dinucleotide  (cytosol)

57. Chorismate pyruvate lyase, EC 4.1.3.40
   Chorismate -> Pyruvate + 4-Hydroxybenzoate  (cytosol)

58. Coproporphyrinogen oxidase (O2 required), EC 1.3.3.3
   Coproporphyrinogen III + 2 H+ + O2 -> 2 CO2 + 2 H2O + Protoporphyrinogen IX  (cytosol)

59. Protoporphyrinogen oxidase (anaerobic), EC 1.3.3.4
   3 Fumarate + Protoporphyrinogen IX -> 3 Succinate + Protoporphyrin  (cytosol)

60. Dethiobiotin synthase, EC 6.3.3.3
   ATP C10H12N5O13P3 + CO2 + 7,8-Diaminononanoate -> ADP C10H12N5O10P2 + 3 H+ + Phosphate + Dethiobiotin  (cytosol)

61. Biotin synthase, EC 2.8.1.6
   S-Adenosyl-L-methionine + Dethiobiotin + Sulfur -> H+ + Biotin + dad-5 + met-L  (cytosol)

62. 5'-deoxyadenosine nuclosidase
   dad-5 + H2O -> 5'-deoxyribose + Adenine  (cytosol)

63. 2,3-dihydroxybenzoylserine hydrolase
   2,3-dihydroxybenzoylserine + H2O -> 2,3-Dihydroxybenzoate + ser-L  (cytosol)

64. 2,3-dihydro-2,3-dihydroxybenzoate dehydrogenase, EC 1.3.1.28
   2,3-Dihydro-2,3-dihydroxybenzoate + Nicotinamide adenine dinucleotide <-> H+ + 2,3-Dihydroxybenzoate + Nicotinamide adenine dinucleotide - reduced  (cytosol)

65. 2,3-dihydroxybenzoate adenylate synthase, EC 2.7.7.58
   2,3-Dihydroxybenzoate + ATP C10H12N5O13P3 + H+ -> Diphosphate + (2,3-Dihydroxybenzoyl)adenylate  (cytosol)

66. (L-seryl)adenylate synthase
   ATP C10H12N5O13P3 + H+ + ser-L <-> L-seryl-AMP + Diphosphate  (cytosol)

67. Dihydroneopterin triphosphate 2'-epimerase, EC 5.1.99.
   2-Amino-4-hydroxy-6-(erythro-1,2,3-trihydroxypropyl)dihydropteridine triphosphate <-> Dihydromonapterin-triphosphate  (cytosol)

68. Dihydroneopterin triphosphate pyrophosphatase, EC 3.6.1.67
   2-Amino-4-hydroxy-6-(erythro-1,2,3-trihydroxypropyl)dihydropteridine triphosphate + H2O -> Dihydroneopterin monophosphate + H+ + Diphosphate  (cytosol)

69. Dihydroneopterin monophosphate dephosphorylase, EC 3.6.1, 3.6.1.-
   Dihydroneopterin monophosphate + H2O -> Phosphate + Dihydroneopterin  (cytosol)

70. FAD reductase, EC 1.5.1.36, 1.5.1.37, 1.5.1.45
   Flavin adenine dinucleotide oxidized + H+ + Nicotinamide adenine dinucleotide - reduced -> Flavin adenine dinucleotide reduced + Nicotinamide adenine dinucleotide  (cytosol)

71. FAD reductase, EC 1.5.1.30, 1.5.1.45
   Flavin adenine dinucleotide oxidized + H+ + Nicotinamide adenine dinucleotide phosphate - reduced -> Nicotinamide adenine dinucleotide phosphate + Flavin adenine dinucleotide reduced  (cytosol)

72. Fe(III) reduction
   Flavin adenine dinucleotide reduced + 2 Iron (Fe3+) -> 2 H+ + 2 Fe2+ + Flavin adenine dinucleotide oxidized  (cytosol)

73. Sirohydrochlorin ferrochelatase, EC 4.99.1.4
   Fe2+ + Sirohydrochlorin -> 3 H+ + Siroheme C42H36FeN4O16  (cytosol)

74. Flavin reductase, EC 1.5.1.30, 1.5.1.41
   H+ + Nicotinamide adenine dinucleotide phosphate - reduced + Riboflavin C17H20N4O6 -> Nicotinamide adenine dinucleotide phosphate + Reduced riboflavin  (cytosol)

75. GDP diphosphokinase, EC 2.7.6.5
   ATP C10H12N5O13P3 + GDP C10H12N5O11P2 -> Guanosine 3',5'-bis(diphosphate) + H+ + AMP C10H12N5O7P  (cytosol)

76. Guanosine-3',5'-bis(diphosphate) 3'-diphosphatase, EC 3.1.7.2
   H2O + Guanosine 3',5'-bis(diphosphate) -> Diphosphate + GDP C10H12N5O11P2  (cytosol)

77. GTP cyclohydrolase II (25drapp), EC 3.5.4.25
   GTP C10H12N5O14P3 + 3 H2O -> 2,5-Diamino-6-(ribosylamino)-4-(3H)-pyrimidinone 5'-phosphate + 2 H+ + Diphosphate + Formate  (cytosol)

78. Diaminohydroxyphosphoribosylaminopryrimidine deaminase (25drapp), EC 3.5.4.26
   2,5-Diamino-6-(ribosylamino)-4-(3H)-pyrimidinone 5'-phosphate + H2O + H+ -> 5-Amino-6-(5'-phosphoribosylamino)uracil + Ammonium  (cytosol)

79. GTP diphosphokinase, EC 2.7.6.5
   ATP C10H12N5O13P3 + GTP C10H12N5O14P3 -> H+ + AMP C10H12N5O7P + Guanosine 3'-diphosphate 5'-triphosphate  (cytosol)

80. Guanosine-5'-triphosphate,3'-diphosphate diphosphatase, EC 3.6.1.11, 3.6.1.40
   Guanosine 3'-diphosphate 5'-triphosphate + H2O -> Guanosine 3',5'-bis(diphosphate) + H+ + Phosphate  (cytosol)

81. Hydroxymethylpyrimidine kinase (ATP), EC 2.7.1.49
   4-Amino-5-hydroxymethyl-2-methylpyrimidine + ATP C10H12N5O13P3 -> ADP C10H12N5O10P2 + H+ + 4-Amino-2-methyl-5-phosphomethylpyrimidine  (cytosol)

82. Isochorismate synthase, EC 5.4.4.2
   Chorismate <-> Isochorismate  (cytosol)

83. Isochorismatase, EC 3.3.2.1
   H2O + Isochorismate -> Pyruvate + 2,3-Dihydro-2,3-dihydroxybenzoate  (cytosol)

84. 3-methyl-2-oxobutanoate hydroxymethyltransferase, EC 2.1.2.11
   3-Methyl-2-oxobutanoate + H2O + 5,10-Methylenetetrahydrofolate -> 5,6,7,8-Tetrahydrofolate + 2-Dehydropantoate  (cytosol)

85. 2-dehydropantoate 2-reductase, EC 1.1.1.169
   2-Dehydropantoate + H+ + Nicotinamide adenine dinucleotide phosphate - reduced -> Nicotinamide adenine dinucleotide phosphate + (R)-Pantoate  (cytosol)

86. NAD kinase, EC 2.7.1.23
   ATP C10H12N5O13P3 + Nicotinamide adenine dinucleotide -> ADP C10H12N5O10P2 + Nicotinamide adenine dinucleotide phosphate + H+  (cytosol)

87. NAD nucleosidase, EC 3.2.2.5, 3.2.2.6, 3.5.1.-
   H2O + Nicotinamide adenine dinucleotide -> H+ + Nicotinamide + ADPribose C15H21N5O14P2  (cytosol)

88. Nicotinamidase, EC 3.5.1.19
   H2O + Nicotinamide -> Nicotinate + Ammonium  (cytosol)

89. Nicotinic acid mononucleotide pyrophosphorylase, EC 6.3.4.21
   ATP C10H12N5O13P3 + H2O + Nicotinate + 5-Phospho-alpha-D-ribose 1-diphosphate -> ADP C10H12N5O10P2 + Diphosphate + Phosphate + Nicotinate D-ribonucleotide  (cytosol)

90. Nicotinate-nucleotide dimethylbenzimidazole phosphoribosyltransferase, EC 2.4.2.21
   5,6-Dimethylbenzimidazole + Nicotinate D-ribonucleotide -> H+ + Nicotinate + N1-(5-Phospho-alpha-D-ribosyl)-5,6-dimethylbenzimidazole  (cytosol)

91. Alpha-ribazole 5-phosphate phosphatase, EC 3.1.3.73
   N1-(5-Phospho-alpha-D-ribosyl)-5,6-dimethylbenzimidazole + H2O -> N1-(alpha-D-ribosyl)-5,6-dimethylbenzimidazole + Phosphate  (cytosol)

92. NAD synthase (nh3), EC 6.3.1.5, 6.3.5.1
   ATP C10H12N5O13P3 + Deamino-NAD+ + Ammonium -> H+ + Diphosphate + Nicotinamide adenine dinucleotide + AMP C10H12N5O7P  (cytosol)

93. Nicotinamide-nucleotide adenylyltransferase, EC 2.7.7.1, 2.7.7.18
   ATP C10H12N5O13P3 + H+ + NMN C11H14N2O8P -> Diphosphate + Nicotinamide adenine dinucleotide  (cytosol)

94. NMN nucleosidase, EC 3.2.2.14
   H2O + NMN C11H14N2O8P -> H+ + Alpha-D-Ribose 5-phosphate + Nicotinamide  (cytosol)

95. Nicotinate-nucleotide diphosphorylase (carboxylating), EC 2.4.2.19
   2 H+ + 5-Phospho-alpha-D-ribose 1-diphosphate + Quinolinate -> CO2 + Diphosphate + Nicotinate D-ribonucleotide  (cytosol)

96. Octaprenyl-hydroxybenzoate decarboxylase, EC 4.1.1.98
   3-Octaprenyl-4-hydroxybenzoate + H+ -> CO2 + 2-Octaprenylphenol  (cytosol)

97. 2-Octaprenylphenol hydroxylase
   2-Octaprenylphenol + 0.5 O2 -> 2-Octaprenyl-6-hydroxyphenol  (cytosol)

98. 2-octaprenyl-6-hydroxyphenol methylase, EC 2.1.1.222
   2-Octaprenyl-6-hydroxyphenol + S-Adenosyl-L-methionine -> H+ + 2-Octaprenyl-6-methoxyphenol + S-Adenosyl-L-homocysteine  (cytosol)

99. 2-octaprenyl-6-methoxyphenol hydroxylase
   2-Octaprenyl-6-methoxyphenol + 0.5 O2 -> 2-Octaprenyl-6-methoxy-1,4-benzoquinol  (cytosol)

100. 2-Octaprenyl-6-methoxy-benzoquinol methylase, EC 2.1.1.201
   2-Octaprenyl-6-methoxy-1,4-benzoquinol + S-Adenosyl-L-methionine -> H+ + 2-Octaprenyl-3-methyl-6-methoxy- 1,4-benzoquinol + S-Adenosyl-L-homocysteine  (cytosol)

101. 2-Octaprenyl-3-methyl-6-methoxy-1,4-benzoquinol hydroxylase
   2-Octaprenyl-3-methyl-6-methoxy- 1,4-benzoquinol + 0.5 O2 -> 2-Octaprenyl-3-methyl-5-hydroxy-6-methoxy-1,4-benzoquinol  (cytosol)

102. 2-octaprenyl-6-methoxyphenol hydroxylase (anaerobic)
   2-Octaprenyl-6-methoxyphenol + 2 ATP C10H12N5O13P3 + 3 H2O + Nicotinamide adenine dinucleotide -> 2 ADP C10H12N5O10P2 + 3 H+ + 2-Octaprenyl-6-methoxy-1,4-benzoquinol + 2 Phosphate + Nicotinamide adenine dinucleotide - reduced  (cytosol)

103. 2-Octaprenylphenol hydroxylase (anaerobic)
   2-Octaprenylphenol + 2 ATP C10H12N5O13P3 + 3 H2O + Nicotinamide adenine dinucleotide -> 2 ADP C10H12N5O10P2 + 3 H+ + 2 Phosphate + 2-Octaprenyl-6-hydroxyphenol + Nicotinamide adenine dinucleotide - reduced  (cytosol)

104. Pyrimidine phosphatase, EC 3.1.3.-, 3.1.3.104
   5-Amino-6-(5'-phosphoribitylamino)uracil + H2O -> 4-(1-D-Ribitylamino)-5-aminouracil + Phosphate  (cytosol)

105. Phosphopantothenoylcysteine decarboxylase, EC 4.1.1.36
   N-((R)-4-Phosphopantothenoyl)-L-cysteine + H+ -> CO2 + Pantetheine 4'-phosphate  (cytosol)

106. Pantetheine-phosphate adenylyltransferase, EC 2.7.7.3
   ATP C10H12N5O13P3 + H+ + Pantetheine 4'-phosphate -> Dephospho-CoA + Diphosphate  (cytosol)

107. Triphosphoribosyl-dephospho-CoA synthase, EC 2.4.2.52
   ATP C10H12N5O13P3 + Dephospho-CoA -> 2'-(5''-triphosphoribosyl)-3'-dephospho-CoA + Adenine  (cytosol)

108. Pyridoxamine kinase, EC 2.7.1.35
   ATP C10H12N5O13P3 + Pyridoxamine -> Pyridoxamine 5'-phosphate + ADP C10H12N5O10P2 + H+  (cytosol)

109. Riboflavin kinase, EC 2.7.1.26
   ATP C10H12N5O13P3 + Riboflavin C17H20N4O6 -> ADP C10H12N5O10P2 + H+ + FMN C17H19N4O9P  (cytosol)

110. FMN adenylyltransferase, EC 2.7.7.2
   ATP C10H12N5O13P3 + FMN C17H19N4O9P + H+ -> Diphosphate + Flavin adenine dinucleotide oxidized  (cytosol)

111. FMN reductase, EC 1.5.1.-, 1.5.1.36, 1.5.1.39
   FMN C17H19N4O9P + H+ + Nicotinamide adenine dinucleotide - reduced -> Reduced FMN + Nicotinamide adenine dinucleotide  (cytosol)

112. FMN reductase, EC 1.5.1.-, 1.5.1.38, 1.5.1.39
   FMN C17H19N4O9P + H+ + Nicotinamide adenine dinucleotide phosphate - reduced -> Nicotinamide adenine dinucleotide phosphate + Reduced FMN  (cytosol)

113. S-Formylglutathione hydralase, EC 3.1.2.12
   S-Formylglutathione + H2O -> Reduced glutathione + H+ + Formate  (cytosol)

114. Uroporphyrinogen methyltransferase, EC 2.1.1.107
   2 S-Adenosyl-L-methionine + Uroporphyrinogen III -> H+ + Dihydrosirohydrochlorin + 2 S-Adenosyl-L-homocysteine  (cytosol)

115. Sirohydrochlorin dehydrogenase (NAD), EC 1.3.1.76
   Dihydrosirohydrochlorin + Nicotinamide adenine dinucleotide -> H+ + Sirohydrochlorin + Nicotinamide adenine dinucleotide - reduced  (cytosol)

Subsystem: Cofactor and Prosthetic Group Biosynthesis